Pathway: Pinene, camphor and geraniol degradation - Bacillus sp. X1(2014)
KEGG pathway gst00907
Organism: Bacillus sp. X1(2014) (Prokaryotes > Bacteria > Bacilli > Bacillus)
Genes are placed on KEGG's reference pathway by orthology. The organism may not use every step.
Class: Metabolism > Metabolism of terpenoids and polyketides

Reactions:
  3-Hydroxy-3-(4-methylpent-3-en-1-yl)glutaryl-CoA => 7-Methyl-3-oxo-6-octenoyl-CoA. 3-Hydroxy-3-(4-methylpent-3-en-1-yl)glutaryl-CoA <=> 7-Methyl-3-oxo-6-octenoyl-CoA + Acetate (R08090, EC 4.1.3.4). Catalysed by hydroxymethylglutaryl-CoA lyase: HW35_03765.
  7-Methyl-3-oxo-6-octenoyl-CoA => 5-Methylhex-4-enoyl-CoA. 7-Methyl-3-oxo-6-octenoyl-CoA + CoA <=> 5-Methylhex-4-enoyl-CoA + Acetyl-CoA (R08091, EC 2.3.1.16). Catalysed by acetyl-CoA acyltransferase: HW35_13360, HW35_07155.
  5-Methyl-3-oxo-4-hexenoyl-CoA => 3-Methylcrotonyl-CoA. 5-Methyl-3-oxo-4-hexenoyl-CoA + CoA <=> 3-Methylcrotonyl-CoA + Acetyl-CoA (R08095, EC 2.3.1.16). Catalysed by acetyl-CoA acyltransferase: HW35_13360, HW35_07155.
